One subsystem of AGORA2 Streptococcus mutans TCI 70, a genome-scale metabolic model of Streptococcus mutans TCI 70, version 2.01: 27 reactions and 17 genes.

- Aldophosphamide + H+ + NADH <=> Alcophosphamide + NAD+ in the cytosol. alcophosphamide:NAD+ oxidoreductase, encoded by K59_RS0108150 or K59_RS0100605.
- H2O + NAD+ + o-Formylbenzoic acid <=> 2 H+ + NADH + Phthalate in the cytosol. 2-carboxybenzaldehyde dehydrogenase, encoded by WP_002305228.1 or K59_RS0104305.
- cis-3-Chloro-2-propene-1-ol + NAD+ <=> cis-3-Chloroallyl aldehyde + H+ + NADH in the cytosol. cis-3-Chloro-2-propene-1-ol:NAD+ oxidoreductase, encoded by K59_RS0108150 or K59_RS0100605.
- Cyclopropylmelamine + H2O + H+ <=> N-Cyclopropylammeline + Ammonium in the cytosol. Cyromazine hydrolase, encoded by K59_RS0108075.
- N-Cyclopropylammeline + H2O + H+ <=> N-Cyclopropylammelide + Ammonium in the cytosol. N-Cyclopropylammeline Hydrolase, encoded by K59_RS0108075.
- N-Cyclopropylammelide + H2O + H+ <=> Cyanuric acid + Cyclopropylamine in the cytosol. N-Cyclopropylammelide Hydrolase, encoded by K59_RS0108075.
- Dichloromethane + H2O <=> 2 Hydrochloric Acid + formaldehyde in the cytosol. Dichloromethane chloride-lyase (chloride-hydrolysing), encoded by I6L88_RS04170 [WP_002265026.1] or K59_RS0104590.
- formaldehyde + Mycothiol + NAD+ <=> H+ + NADH + S-Formylmycothiol in the cytosol. formaldehyde:NAD+ oxidoreductase (mycothiol-formylating), encoded by K59_RS0104305 or WP_002305228.1.
- 5-Deoxy-5-fluorocytidine + H2O + H+ <=> 5-Deoxy-5-fluorouridine + Ammonium in the cytosol. 5-deoxy-5-fluorocytidine aminohydrolase, encoded by K59_RS0102475.
- N-Formimino-L-aspartate <=> H2O + Imidazolone acetate in the cytosol. N-Formimino-L-aspartate hydroxylase, encoded by K59_RS0105340.
- 5-Fluorouracil + H+ + 5-Phospho-alpha-D-ribose 1-diphosphate <=> 5-Fluorouridine monophosphate + Diphosphate in the cytosol. 5-fluorouridine monophosphate:diphosphate phospho-alpha-D-ribosyl-transferase, encoded by WP_019322429.1 or K59_RS0100185.
- epsilon-Caprolactam + H2O <=> 6-Aminohexanoate in the cytosol. 2-Hydroxy-cyclohexan-1-one amidohydrolase, encoded by K59_RS0105340.
- Chloral Hydrate + H+ + NADH => Trichloroethanol + H2O + NAD+ in the cytosol. Trichloroethanol:NAD+ Oxidoreductase (EC 1.1.1.1), encoded by K59_RS0108150 or K59_RS0100605.
- 2-Hydroxy-4-hydroxymethyl-benzaldehyde + H2O + NAD+ <=> 4-Hydroxymethylsalicylate + 2 H+ + NADH in the cytosol. 4-Hydroxymethylsalicylaldehyde: NAD+ Oxidoreductase, encoded by WP_002305228.1 or K59_RS0104305.
- 1-Hydroxy-2-naphthaldehyde + H2O + NAD+ <=> 1-Hydroxy-2-naphthoate + 2 H+ + NADH in the cytosol. 1-Hydroxy-2-naphthaldehyde: NAD+ Oxidoreductase, encoded by K59_RS0104305 or WP_002305228.1.
- 6-Oxo-2-hydroxycyclohexane-1-carboxyl-CoA + H2O <=> 3-Hydroxypimelyl-CoA + H+ in the cytosol. 2-hydroxy-6-oxocyclohexane-1-carbonyl-CoA hydrolase (decyclizing), encoded by fghA [WP_002280272.1] or K59_RS0100515.
- 4-Hydroxy-5-phenyltetrahydro-1,3-oxazin-2-one + NAD+ <=> 5-Phenyl-1,3-oxazinane-2,4-dione + H+ + NADH in the cytosol. 4-hydroxy-5-phenyltetrahydro-1,3-oxazin-2-one:NAD+ oxidoreductase, encoded by K59_RS0108150 or K59_RS0100605.
- 3-Isopropylbut-3-enoyl-CoA + H2O <=> 3-Isopropylbut-3-enoic acid + CoA + 2 H+ in the cytosol. 3-Isopropylbut-3-enoyl-CoA thioesterase, encoded by fghA [WP_002280272.1] or K59_RS0100515.
- 2-Oxocyclohexane-1-carbonyl-CoA + H2O <=> 2 H+ + Pimeloyl-CoA in the cytosol. 2-Ketocyclohexane-1-carboxyl-CoA Hydrolase, encoded by fghA [WP_002280272.1] or K59_RS0100515.
- ATP + Deoxy-5-methylcytidylate <=> 5-Methyldeoxycytidine diphosphate + ADP in the cytosol. ATP:5-methyldeoxycytidine-5-phosphate phosphotransferase, encoded by pyrH [WP_002265266.1].
- H2O + 2-Hydroxy-3-methylbenzaldehyde + NAD+ <=> 3-Methylsalicylate + 2 H+ + NADH in the cytosol. 3-Methylsalicylaldehyde: NAD+ Oxidoreductase, encoded by WP_002305228.1 or K59_RS0104305.
- 1-Naphthaldehyde + H2O + NAD+ <=> alpha-Naphthoic acid + 2 H+ + NADH in the cytosol. 1-Naphthaldehyde: NAD+ Oxidoreductase, encoded by WP_002305228.1 or K59_RS0104305.
- 2-Naphthaldehyde + H2O + NAD+ <=> beta-Naphthoic acid + 2 H+ + NADH in the cytosol. 2-Naphthaldehyde: NAD+ Oxidoreductase, encoded by WP_002305228.1 or K59_RS0104305.
- 2-Phenyl-1,3-propanediol monocarbamate + NAD+ <=> 3-Carbamoyl-2-phenylpropionaldehyde + H+ + NADH in the cytosol. 2-phenyl-1,3-propanediol monocarbamate:NAD+ oxidoreductase, encoded by K59_RS0108150 or K59_RS0100605.
- NAD+ + trans-3-Chloro-2-propene-1-ol <=> H+ + NADH + trans-3-Chloroallyl aldehyde in the cytosol. trans-3-Chloro-2-propene-1-ol:NAD+ oxidoreductase, encoded by K59_RS0100605 or K59_RS0108150.
- 6-Thioinosine 5-monophosphate + H2O + NAD+ <=> 6-Thioxanthine 5-monophosphate + H+ + NADH in the cytosol. 6-thioinosine 5-monophosphate:NAD+ oxidoreductase, encoded by WP_002262457.1.
- ATP + Viomycin <=> ADP + H+ + O-Phosphoviomycin in the cytosol. ATP:viomycin O-phosphotransferase, encoded by I6L88_RS02015 [WP_002262954.1] or K59_RS0107055.

Genes: K59_RS0108150, K59_RS0100605, WP_002305228.1, K59_RS0104305, K59_RS0108075, I6L88_RS04170, K59_RS0104590, K59_RS0102475, K59_RS0105340, WP_019322429.1, K59_RS0100185, fghA, K59_RS0100515, pyrH, WP_002262457.1, I6L88_RS02015, K59_RS0107055

Subsystem: Xenobiotics metabolism